Transport, Inner Membrane in Streptococcus pneumoniae R6
Subsystem of EMBL GEMs Streptococcus pneumoniae R6, a genome-scale metabolic model of Streptococcus pneumoniae R6. It holds 46 reactions and 31 genes.
The model file names no subsystems; reactions are grouped by the subsystem or pathway that their identifiers have in BiGG, VMH, KEGG or MetaCyc, so a group may be only a fragment of its pathway.

- (R)-Propane-1,2-diol [periplasm] <=> (R)-Propane-1,2-diol [cytosol]. (R)-Propane-1,2-diol facilitated transport (periplasm), no gene assigned.
- ATP [cytosol] + H2O [cytosol] + 1,4-alpha-D-glucan [periplasm] => 1,4-alpha-D-glucan [cytosol] + ADP [cytosol] + H+ [cytosol] + Phosphate [cytosol]. 1,4-alpha-D-glucan transport via ABC system (periplasm), no gene assigned.
- 2-dodecanoyl-sn-glycerol 3-phosphate [periplasm] => 2-dodecanoyl-sn-glycerol 3-phosphate [cytosol]. 2-Acyl-sn-glycero-3-phosphatidate (n-C12:0) transporter via facilitated diffusion (periplasm), no gene assigned.
- 2-tetradecanoyl-sn-glycerol 3-phosphate [periplasm] => 2-tetradecanoyl-sn-glycerol 3-phosphate [cytosol]. 2-Acyl-sn-glycero-3-phosphatidate (n-C14:0) transporter via facilitated diffusion (periplasm), no gene assigned.
- 2-hexadecanoyl-sn-glycerol 3-phosphate [periplasm] => 2-hexadecanoyl-sn-glycerol 3-phosphate [cytosol]. 2-Acyl-sn-glycero-3-phosphatidate (n-C16:0) transporter via facilitated diffusion (periplasm), no gene assigned.
- 2-octadecanoyl-sn-glycerol 3-phosphate [periplasm] => 2-octadecanoyl-sn-glycerol 3-phosphate [cytosol]. 2-Acyl-sn-glycero-3-phosphatidate (n-C18:0) transporter via facilitated diffusion (periplasm), no gene assigned.
- 2-octadec-11-enoyl-sn-glycerol 3-phosphate [periplasm] => 2-octadec-11-enoyl-sn-glycerol 3-phosphate [cytosol]. 2-Acyl-sn-glycero-3-phosphatidate (n-C18:1) transporter via facilitated diffusion (periplasm), no gene assigned.
- 2-Acyl-sn-glycero-3-phosphoethanolamine (n-C12:0) [periplasm] => 2-Acyl-sn-glycero-3-phosphoethanolamine (n-C12:0) [cytosol]. 2-Acyl-sn-glycero-3-phosphoethanolamine (n-C12:0) transporter via facilitated diffusion (periplasm), no gene assigned.
- 2-Acyl-sn-glycero-3-phosphoethanolamine (n-C14:0) [periplasm] => 2-Acyl-sn-glycero-3-phosphoethanolamine (n-C14:0) [cytosol]. 2-Acyl-sn-glycero-3-phosphoethanolamine (n-C14:0) transporter via facilitated diffusion (periplasm), no gene assigned.
- 2-Acyl-sn-glycero-3-phosphoethanolamine (n-C18:0) [periplasm] => 2-Acyl-sn-glycero-3-phosphoethanolamine (n-C18:0) [cytosol]. 2-Acyl-sn-glycero-3-phosphoethanolamine (n-C18:0) transporter via facilitated diffusion (periplasm), no gene assigned.
- 2-Acyl-sn-glycero-3-phosphoethanolamine (n-C18:1) [periplasm] => 2-Acyl-sn-glycero-3-phosphoethanolamine (n-C18:1) [cytosol]. 2-Acyl-sn-glycero-3-phosphoethanolamine (n-C18:1) transporter via facilitated diffusion (periplasm), no gene assigned.
- H+ [periplasm] + 4-Hydroxybenzaldehyde [periplasm] => H+ [cytosol] + 4-Hydroxybenzaldehyde [cytosol]. 4-hydroxybenzoaldehyde transport in via proton symport  (periplasm), no gene assigned.
- H+ [periplasm] + 4-Hydroxyphenylacetate [periplasm] => H+ [cytosol] + 4-Hydroxyphenylacetate [cytosol]. 4 hydroxyphenylacetate transport in via proton symport periplasm, encoded by NP_358894.1.
- Adenine [periplasm] + H+ [periplasm] <=> Adenine [cytosol] + H+ [cytosol]. Adenine transport via proton symport (reversible) (periplasm), encoded by NP_357858.1.
- ATP [cytosol] + H2O [cytosol] + L-Arginine [periplasm] => ADP [cytosol] + L-Arginine [cytosol] + H+ [cytosol] + Phosphate [cytosol]. L-arginine transport via ABC system (periplasm) (EC 3.6.3.21), encoded by NP_358713.1 and NP_358714.1.
- Phosphoenolpyruvate [cytosol] + L-Ascorbate [periplasm] => L-ascorbate-6-phosphate [cytosol] + Pyruvate [cytosol]. L-ascorbate transport via PEP:Pyr PTS (periplasm), no gene assigned.
- H+ [periplasm] + Benzaldehyde [periplasm] => H+ [cytosol] + Benzaldehyde [cytosol]. Benzaldehyde transport in via proton symport (periplasm), no gene assigned.
- ATP [cytosol] + H2O [cytosol] + Calcium [periplasm] => ADP [cytosol] + Calcium [cytosol] + H+ [cytosol] + Phosphate [cytosol]. Calcium transport via ABC system (periplasm) (EC 3.6.3.8), encoded by NP_359057.1.
- Phosphoenolpyruvate [cytosol] + Cellobiose [extracellular space] => Pyruvate [cytosol] + 6pgg c [cytosol]. Cellobiose transport via PEPPyr PTS, encoded by (NP_358015.1 and NP_358656.1 and NP_358657.1) or (NP_357824.1 and NP_358656.1 and NP_358657.1 and NP_359426.1 and NP_359428.1) or (NP_357872.2 and NP_357874.1 and NP_358015.1 and NP_358656.1 and NP_358657.1).
- L-Carnitine [periplasm] + H+ [periplasm] <=> L-Carnitine [cytosol] + H+ [cytosol]. L-carnitine outward transport (H+ antiport), no gene assigned.
- H+ [periplasm] + D Arabinose [cytosol] => H+ [cytosol] + D Arabinose [periplasm]. D-arabinose transport via proton antiport (periplasm), encoded by NP_359161.1.
- H2O [periplasm] <=> H2O [cytosol]. H2O transport via diffusion (periplasm), encoded by NP_359196.1 (can also be spontaneous).
- ATP [cytosol] + H2O [cytosol] + L-Histidine [periplasm] => ADP [cytosol] + H+ [cytosol] + L-Histidine [cytosol] + Phosphate [cytosol]. L-histidine transport via ABC system (periplasm) (EC 3.6.3.21), encoded by NP_358713.1 and NP_358714.1.
- ATP [cytosol] + H2O [cytosol] + L-Lysine [periplasm] => ADP [cytosol] + H+ [cytosol] + L-Lysine [cytosol] + Phosphate [cytosol]. L-lysine transport via ABC system (periplasm) (EC 3.6.3.21), encoded by NP_358713.1 and NP_358714.1.
- NMN [periplasm] => NMN [cytosol]. NMN permease (periplasm), encoded by NP_359266.1.
- ATP [cytosol] + H2O [cytosol] + 1,2-didodecanoyl-sn-glycerol 3-phosphate [cytosol] => ADP [cytosol] + H+ [cytosol] + Phosphate [cytosol] + 1,2-didodecanoyl-sn-glycerol 3-phosphate [periplasm]. Phosphatidate transport via ABC system (n-C12:0, periplasm), encoded by NP_359249.1 or NP_359476.1.
- ATP [cytosol] + H2O [cytosol] + 1,2-ditetradecanoyl-sn-glycerol 3-phosphate [cytosol] => ADP [cytosol] + H+ [cytosol] + Phosphate [cytosol] + 1,2-ditetradecanoyl-sn-glycerol 3-phosphate [periplasm]. Phosphatidate transport via ABC system (n-C14:0, periplasm), encoded by NP_359249.1 or NP_359476.1.
- ATP [cytosol] + H2O [cytosol] + 1,2-dihexadecanoyl-sn-glycerol 3-phosphate [cytosol] => ADP [cytosol] + H+ [cytosol] + Phosphate [cytosol] + 1,2-dihexadecanoyl-sn-glycerol 3-phosphate [periplasm]. Phosphatidate transport via ABC system (n-C16:0, periplasm), encoded by NP_359249.1 or NP_359476.1.
- ATP [cytosol] + H2O [cytosol] + 1,2-dioctadecanoyl-sn-glycerol 3-phosphate [cytosol] => ADP [cytosol] + H+ [cytosol] + Phosphate [cytosol] + 1,2-dioctadecanoyl-sn-glycerol 3-phosphate [periplasm]. Phosphatidate transport via ABC system (n-C18:0, periplasm), encoded by NP_359249.1 or NP_359476.1.
- ATP [cytosol] + H2O [cytosol] + 1,2-dioctadec-11-enoyl-sn-glycerol 3-phosphate [cytosol] => ADP [cytosol] + H+ [cytosol] + Phosphate [cytosol] + 1,2-dioctadec-11-enoyl-sn-glycerol 3-phosphate [periplasm]. Phosphatidate transport via ABC system (n-C18:1, periplasm), encoded by NP_359249.1 or NP_359476.1.
- ATP [cytosol] + H2O [cytosol] + Phosphatidylethanolamine (didodecanoyl, n-C12:0) [cytosol] => ADP [cytosol] + H+ [cytosol] + Phosphate [cytosol] + Phosphatidylethanolamine (didodecanoyl, n-C12:0) [periplasm]. Phosphatidylethanolamine transport via ABC system (n-C12:0, periplasm), encoded by NP_359249.1 or NP_359476.1 or NP_359478.1.
- ATP [cytosol] + H2O [cytosol] + Phosphatidylethanolamine (ditetradecanoyl, n-C14:0) [cytosol] => ADP [cytosol] + H+ [cytosol] + Phosphate [cytosol] + Phosphatidylethanolamine (ditetradecanoyl, n-C14:0) [periplasm]. Phosphatidylethanolamine transport via ABC system (n-C14:0, periplasm), encoded by NP_359249.1 or NP_359476.1.
- ATP [cytosol] + H2O [cytosol] + Phosphatidylethanolamine (dihexadecanoyl, n-C16:0) [cytosol] => ADP [cytosol] + H+ [cytosol] + Phosphate [cytosol] + Phosphatidylethanolamine (dihexadecanoyl, n-C16:0) [periplasm]. Phosphatidylethanolamine transport via ABC system (n-C16:0, periplasm), encoded by NP_359249.1 or NP_359476.1 or NP_359478.1.
- ATP [cytosol] + H2O [cytosol] + Phosphatidylethanolamine (dioctadecanoyl, n-C18:0) [cytosol] => ADP [cytosol] + H+ [cytosol] + Phosphate [cytosol] + Phosphatidylethanolamine (dioctadecanoyl, n-C18:0) [periplasm]. Phosphatidylethanolamine transport via ABC system (n-C18:0, periplasm), encoded by NP_359249.1 or NP_359476.1 or NP_359478.1.
- ATP [cytosol] + H2O [cytosol] + Phosphatidylethanolamine (dioctadec-11-enoyl, n-C18:1) [cytosol] => ADP [cytosol] + H+ [cytosol] + Phosphate [cytosol] + Phosphatidylethanolamine (dioctadec-11-enoyl, n-C18:1) [periplasm]. Phosphatidylethanolamine transport via ABC system (n-C18:1, periplasm), encoded by NP_359249.1 or NP_359476.1 or NP_359478.1.
- ATP [cytosol] + H2O [cytosol] + Putrescine [periplasm] => ADP [cytosol] + H+ [cytosol] + Phosphate [cytosol] + Putrescine [cytosol]. Putrescine transport via ABC system (periplasm) (EC 3.6.3.31), encoded by NP_359236.1.
- ATP [cytosol] + H2O [cytosol] + D-Ribose [periplasm] => ADP [cytosol] + H+ [cytosol] + Phosphate [cytosol] + D-Ribose [cytosol]. D-ribose transport via ABC system (periplasm) (EC 3.6.3.17), encoded by NP_358342.1.
- Phosphoenolpyruvate [cytosol] + Salicin [periplasm] => Pyruvate [cytosol] + Salicin 6-phosphate [cytosol]. Salicin transport via PEPPyr  periplasm, encoded by NP_357823.1 and NP_359426.1 and NP_359427.1.
- H+ [periplasm] + L-Serine [periplasm] <=> H+ [cytosol] + L-Serine [cytosol]. L-serine reversible transport via proton symport (periplasm), no gene assigned.
- Sodium [periplasm] + L-Serine [periplasm] => Sodium [cytosol] + L-Serine [cytosol]. L-serine via sodium symport (periplasm), encoded by NP_359190.1.
- Phosphoenolpyruvate [cytosol] + Sucrose [periplasm] => Pyruvate [cytosol] + Sucrose 6-phosphate [cytosol]. Sucrose transport via PEP:Pyr  (periplasm), encoded by NP_359159.1.
- H+ [periplasm] + L-Threonine [periplasm] <=> H+ [cytosol] + L-Threonine [cytosol]. L-threonine reversible transport via proton symport (periplasm), no gene assigned.
- Sodium [periplasm] + L-Threonine [periplasm] => Sodium [cytosol] + L-Threonine [cytosol]. L-threonine  via sodium symport (periplasm), encoded by NP_359190.1.
- H+ [periplasm] + 4-Hydroxybenzoate [periplasm] <=> 4-Hydroxybenzoate [cytosol] + H+ [cytosol]. UHBZ1t LPAREN pp RPAREN, no gene assigned.
- ATP [cytosol] + Reduced glutathione [cytosol] + H2O [cytosol] => ADP [cytosol] + H+ [cytosol] + Phosphate [cytosol] + Reduced glutathione [periplasm]. Glutathione export via ABC system (cytoplasm to periplasm), encoded by NP_359248.1.
- ATP [cytosol] + H2O [cytosol] + Reduced glutathione [periplasm] => ADP [cytosol] + Reduced glutathione [cytosol] + H+ [cytosol] + Phosphate [cytosol]. Reduced glutathione via ABC system (periplasm), encoded by (NP_358784.1 and NP_358785.1 and NP_358786.1 and NP_358787.1) or (NP_358785.1 and NP_358786.1 and NP_358787.1 and NP_359295.1).

Genes: NP_358894.1, NP_357858.1, NP_358713.1, NP_358714.1, NP_359057.1, NP_358015.1, NP_358656.1, NP_358657.1, NP_357824.1, NP_359426.1, NP_359428.1, NP_357872.2, NP_357874.1, NP_359161.1, NP_359248.1, NP_358784.1, NP_358785.1, NP_358786.1, NP_358787.1, NP_359295.1, NP_359196.1, NP_359266.1, NP_359249.1, NP_359476.1, NP_359478.1, NP_359236.1, NP_358342.1, NP_357823.1, NP_359427.1, NP_359190.1, NP_359159.1